# Inositol phosphate metabolism - Oryza sativa japonica (Japanese rice) (RAPDB)
KEGG pathway dosa00562
Organism: Oryza sativa japonica (Japanese rice) (RAPDB) (Eukaryotes > Plants > Monocots > Grass family)
Genes are placed on KEGG's reference pathway by orthology. The organism may not use every step.
Class: Metabolism > Carbohydrate metabolism

Reactions:
- 1-Phosphatidyl-1D-myo-inositol 4-phosphate => 1-Phosphatidyl-D-myo-inositol 4,5-bisphosphate. ATP + 1-Phosphatidyl-1D-myo-inositol 4-phosphate <=> ADP + 1-Phosphatidyl-D-myo-inositol 4,5-bisphosphate (R03469, EC 2.7.1.68). Catalysed by 1-phosphatidylinositol-4-phosphate 5-kinase: Os02g0822500, Os03g0262000, Os03g0356582, Os03g0701800, Os03g0705300, Os07g0658700, Os11g0146100, Os12g0141100.
- 1-Phosphatidyl-D-myo-inositol => 1-Phosphatidyl-1D-myo-inositol 3-phosphate. ATP + 1-Phosphatidyl-D-myo-inositol <=> ADP + 1-Phosphatidyl-1D-myo-inositol 3-phosphate (R03362, EC 2.7.1.137). Catalysed by phosphatidylinositol 3-kinase: Os05g0180600, Os08g0307400.
- 1-Phosphatidyl-1D-myo-inositol 3,5-bisphosphate => 1-Phosphatidyl-1D-myo-inositol 5-phosphate. 1-Phosphatidyl-1D-myo-inositol 3,5-bisphosphate + H2O <=> 1-Phosphatidyl-1D-myo-inositol 5-phosphate + Orthophosphate (R10928, EC 3.1.3.95). Catalysed by myotubularin-related protein 1/2: Os08g0556700.
- 1-Phosphatidyl-1D-myo-inositol 4-phosphate => 1-Phosphatidyl-D-myo-inositol. 1-Phosphatidyl-1D-myo-inositol 4-phosphate + H2O <=> 1-Phosphatidyl-D-myo-inositol + Orthophosphate (R11680, EC 3.1.3.-). Catalysed by phosphatidylinositol 4-phosphatase: Os02g0554300, Os03g0290500, Os11g0309000.

Other genes on the map:
- Os03g0289300: Similar to Phospholipase

Modules complete in this genome:
- Inositol phosphate metabolism, Ins(1,3,4)P3 => phytate (M00132)
- UDP-GlcA biosynthesis, myo-inositol => GlcA => UDP-GlcA (M00994)
